AGORA2 Escherichia coli KD2: Ascorbate and aldarate metabolism
Organism: Escherichia coli KD2
8 reactions and 11 genes.

reaction | equation | compartment | EC | gene rule | PMID
2-Dehydro-3-deoxy-L-arabinonate hydro-lyase | 2-Dehydro-3-deoxy-L-pentonate → 2,5-Dioxopentanoate + H2O | cytosol | 4.2.1.43 | WP_000048190.1 or ECKD2_RS02015 | -
L-ascorbate 6-phosphate lactonase | L-ascorbate-6-phosphate + H2O → 3-keto-L-gulonate-6-phosphate + H+ | cytosol | 3.1.1.- | ECKD2_RS08985 | -
galactarate dehydratase | D-Galactarate → 5-Dehydro-4-deoxy-D-glucarate + H2O | cytosol | 4.2.1.42 | ECKD2_RS07340 or (ECKD2_RS01955 or WP_000699418.1) | -
5-dehydro-4-deoxyglucarate aldolase | 5-Dehydro-4-deoxy-D-glucarate → 2-Hydroxy-3-oxopropanoate + Pyruvate | cytosol | 4.1.2.20 | ECKD2_RS07330 | -
2-dehydro-3-deoxyglucarate aldolase (EC 4.1.2.20) | 2-Hydroxy-3-oxopropanoate + Pyruvate ⇌ 2-Dehydro-3-deoxy-D-glucarate | cytosol | 4.1.2.20 | ECKD2_RS07330 | -
glucarate dehydratase | D-glucarate(2-) → 5-Dehydro-4-deoxy-D-glucarate + H2O | cytosol | 4.2.1.40 | ECKD2_RS05425 or WP_000098243.1 or WP_064717183.1 | -
D-glucarate hydro-lyase | D-glucarate(2-) → 2-Dehydro-3-deoxy-D-glucarate + H2O | cytosol | 4.2.1.40 | WP_064717183.1 or WP_000098243.1 or ECKD2_RS05425 | -
L-Gulono-1,4-lactone lactonohydrolase | L-gulono-1,4-lactone + H2O ⇌ L-gulonate + H+ | cytosol | - | WP_000635534.1 | -